28137.14 (emmamglass/Bacterial_Pathogens_GENRE_Database): Aminoacyl-tRNA biosynthesis
Organism: Prevotella veroralis
19 reactions and 23 genes.
The model file names no subsystems; reactions are grouped by the subsystem or pathway that their identifiers have in BiGG, VMH, KEGG or MetaCyc, so a group may be only a fragment of its pathway.
Gene identifiers with a prefix, such as mbc:MYB_02065, appear to be sequence matches in KEGG and can belong to other species.

- L-Tyrosine + tRNA(Tyr) + ATP ⇌ L-Tyrosyl-tRNA(Tyr) + PPi + AMP + H+ in the cytosol. L-Tyrosine:tRNA(Tyr) ligase (AMP-forming) (EC 6.1.1.1), encoded by mbc:MYB_02065 or pdn:HMPREF9137_0436.
- L-Isoleucine + tRNA(Ile) + ATP ⇌ L-Isoleucyl-tRNA(Ile) + PPi + AMP + H+ in the cytosol. Isoleucyl-tRNA synthetase (EC 6.1.1.5), encoded by pje:CRM71_14850 or sms:SMDSEM_019.
- L-Glutamine + tRNA(Gln) + ATP ⇌ Gln-tRNA(Gln) + PPi + AMP + H+ in the cytosol. L-Glutamine:tRNA(Gln) ligase (AMP-forming) (EC 6.1.1.18), encoded by pje:CRM71_11200.
- L-Leucine + tRNA(Leu) + ATP ⇌ L-Leucyl-tRNA + PPi + AMP + H+ in the cytosol. L-Leucine:tRNA(Leu) ligase (AMP-forming) (EC 6.1.1.4), encoded by csto:CGC58_05575 or pje:CRM71_08590.
- tRNA(Arg) + ATP + L-Arginine ⇌ L-Arginyl-tRNA + PPi + AMP + H+ in the cytosol. Arginyl-tRNA synthetase (EC 6.1.1.19), encoded by pmz:HMPREF0659_A6251.
- tRNA(Phe) + ATP + L-Phenylalanine ⇌ L-Phenylalanyl-tRNA(Phe) + PPi + AMP + H+ in the cytosol. L-Phenylalanine:tRNA(Ala) ligase (AMP-forming) (EC 6.1.1.20), encoded by pdn:HMPREF9137_2304 or pmz:HMPREF0659_A6527.
- tRNA(Val) + ATP + L-Valine ⇌ L-Valyl-tRNA(Val) + PPi + AMP + H+ in the cytosol. L-Valine:tRNAVal ligase (AMP-forming) (EC 6.1.1.9), encoded by pdn:HMPREF9137_2444.
- tRNA(Gly) + ATP + Glycine ⇌ Glycyl-tRNA(Gly) + PPi + AMP + H+ in the cytosol. Glycine:tRNA(Gly) ligase (AMP-forming) (EC 6.1.1.14), encoded by pmz:HMPREF0659_A6143.
- tRNA(Lys) + ATP + L-Lysine ⇌ L-Lysyl-tRNA + PPi + AMP in the cytosol. L-Lysine:tRNALys ligase (AMP-forming) (EC 6.1.1.6), encoded by pdn:HMPREF9137_1700.
- L-Tryptophan + tRNA(Trp) + ATP ⇌ L-Tryptophanyl-tRNA(Trp) + PPi + AMP + H+ in the cytosol. L-Tryptophan -tRNA(Trp) ligase (AMP-forming) (EC 6.1.1.2), encoded by pfus:ADJ77_04985.
- tRNA(Met) + ATP + L-Methionine ⇌ PPi + AMP + H+ + L-Methionyl-tRNA in the cytosol. L-Methionine:tRNAMet ligase (AMP-forming) (EC 6.1.1.10), encoded by pmz:HMPREF0659_A6306.
- tRNA(Pro) + L-Proline + ATP ⇌ L-Prolyl-tRNA(Pro) + PPi + AMP + 2 H+ in the cytosol. L-Proline:tRNA(Pro) ligase (AMP-forming) (EC 6.1.1.15), encoded by pdn:HMPREF9137_1026.
- tRNA(Cys) + ATP + L-Cysteine ⇌ L-Cysteinyl-tRNA(Cys) + PPi + AMP + H+ in the cytosol. L-Cysteine:tRNA(Cys) ligase (AMP-forming) (EC 6.1.1.16), encoded by pmz:HMPREF0659_A6358.
- tRNA(His) + ATP + L-Histidine ⇌ L-Histidyl-tRNA(His) + PPi + AMP + H+ in the cytosol. Histidyl-tRNA synthetase (EC 6.1.1.21), encoded by pfus:ADJ77_02665.
- tRNA(Thr) + ATP + L-Threonine ⇌ L-Threonyl-tRNA(Thr) + PPi + AMP + 2 H+ in the cytosol. L-Threonine:tRNA(Thr) ligase (AMP-forming) (EC 6.1.1.3), encoded by pje:CRM71_12110.
- tRNA(Ser) + ATP + L-Serine ⇌ L-Seryl-tRNA(Ser) + PPi + AMP + 2 H+ in the cytosol. L-Serine:tRNA(Ser) ligase (AMP-forming) (EC 6.1.1.11), encoded by pdn:HMPREF9137_0112.
- tRNA(Asn) + ATP + L-Asparagine ⇌ Asn-tRNA(Asn) + PPi + AMP + H+ in the cytosol. Asparaginyl-Trna Synthetase, Miotchondrial (EC 6.1.1.22), encoded by pje:CRM71_06845.
- tRNA(Asp) + ATP + L-Aspartate ⇌ L-Aspartyl-tRNA(Asp) + PPi + AMP + H+ in the cytosol. Aspartyl-tRNA synthetase (EC 6.1.1.12, 6.1.1.23), encoded by pdn:HMPREF9137_2413.
- tRNA(Ala) + ATP + L-Alanine ⇌ L-Alanyl-tRNA + PPi + AMP + H+ in the cytosol. Alanine---Trna Ligase (EC 6.1.1.7), encoded by pdn:HMPREF9137_1764.